Cell wall in Pseudomonas putida KT2440
Subsystem of MD3 (SystemsBioinformatics/pub-data), a genome-scale metabolic model of Pseudomonas putida KT2440. It holds 4 reactions and 3 genes.

reaction | equation | compartment | EC | gene rule | PMID
Lipoteichoic acid synthesis  n24   unliked  D alanine substituted | 2400 D-Alanine + 2400 ATP + 2400 CDPglycerol + Diglucosyl 1 2 diacylglycerol + 2400 H2O → 2400 AMP + 2400 CMP + 4800 H+ + Lipoteichoic acid n24 linked D alanine substituted + 2400 Diphosphate | cytosol | - | PP_2563 | -
Glycerol teichoic acid  n45   unlinked  unsubstituted | 45 CDPglycerol + UDP-N-acetyl-D-glucosamine + UDP-N-acetyl-D-mannosamine → 45 CMP + Glycerol teichoic acid n45 unlinked unsubstituted + 46 H+ + UDP + UMP | cytosol | - | PP_1804 and PP_3141 | -
Glycerol teichoic acid  n45   unlinked  D ala substituted | 45 D-Alanine + 45 ATP + 45 CDPglycerol + 45 H2O + UDP-N-acetyl-D-glucosamine + UDP-N-acetyl-D-mannosamine → 45 AMP + 45 CMP + Glycerol teichoic acid n45 unlinked D ala substituted + 91 H+ + 45 Diphosphate + UDP + UMP | cytosol | - | PP_2563 and PP_1804 and PP_3141 | -
Glycerol teichoic acid  n45   unlinked  glucose substituted | 45 CDPglycerol + H2O + UDP-N-acetyl-D-glucosamine + UDP-N-acetyl-D-mannosamine + 45 UDPglucose → 45 CMP + Glycerol teichoic acid n45 unlinked glucose substituted + 91 H+ + 46 UDP + UMP | cytosol | - | PP_1804 and PP_3141 | -